A KEGG organism pathway
Organism: Bifidobacterium longum BXY01 (Prokaryotes > Bacteria > Actinomycetota > Bifidobacterium)
Derived from the reference map by orthology, which does not show that the pathway is active here.

Reaction sequence 1
(1) L-Aspartate => Iminoaspartate. L-Aspartate + Oxygen <=> Iminoaspartate + Hydrogen peroxide (R00481, EC 1.4.3.16). Catalysed by L-aspartate oxidase: GS08_06370.
(2) Iminoaspartate => Quinolinate. Quinolinate + 2 H2O + Orthophosphate <=> Iminoaspartate + Glycerone phosphate (R04292, EC 2.5.1.72). Catalysed by quinolinate synthase: GS08_06375.
(3) Quinolinate => Nicotinate D-ribonucleotide. Nicotinate D-ribonucleotide + Diphosphate + CO2 <=> Quinolinate + 5-Phospho-alpha-D-ribose 1-diphosphate (R03348, EC 2.4.2.19). Catalysed by nicotinate-nucleotide pyrophosphorylase (carboxylating): GS08_06365.
(4) Nicotinate D-ribonucleotide <=> Deamino-NAD+. ATP + Nicotinate D-ribonucleotide <=> Diphosphate + Deamino-NAD+ (R03005, EC 2.7.7.18). Catalysed by nicotinate-nucleotide adenylyltransferase: GS08_03505.
(5) Deamino-NAD+ => NAD+. ATP + Deamino-NAD+ + L-Glutamine + H2O <=> AMP + Diphosphate + NAD+ + L-Glutamate (R00257, EC 6.3.5.1). Catalysed by NAD+ synthase (glutamine-hydrolysing): GS08_04040.

Further reactions
Nicotinate D-ribonucleotide <=> Nicotinate. Nicotinate D-ribonucleotide + Diphosphate + ADP + Orthophosphate <=> Nicotinate + 5-Phospho-alpha-D-ribose 1-diphosphate + ATP + H2O + H+ (R01724, EC 6.3.4.21). Catalysed by nicotinate phosphoribosyltransferase: GS08_02005.
Nicotinate D-ribonucleotide => Nicotinate D-ribonucleoside. Nicotinate D-ribonucleotide + H2O <=> Nicotinate D-ribonucleoside + Orthophosphate (R03346, EC 3.1.3.5). Catalysed by 5'-nucleotidase: GS08_07505.
Deamino-NAD+ => Nicotinate D-ribonucleotide. Deamino-NAD+ + H2O <=> AMP + Nicotinate D-ribonucleotide (R03004, EC 3.6.1.22). Catalysed by NAD+ diphosphatase: GS08_02315.
Nicotinamide => Nicotinate. Nicotinamide + H2O <=> Nicotinate + Ammonia (R01268, EC 3.5.1.19). Catalysed by nicotinamidase/pyrazinamidase: GS08_04395.
NAD+ => Nicotinamide D-ribonucleotide. NAD+ + H2O <=> AMP + Nicotinamide D-ribonucleotide (R00103, EC 3.6.1.22). Catalysed by NAD+ diphosphatase: GS08_02315.
Nicotinamide D-ribonucleotide <=> NAD+. ATP + Nicotinamide D-ribonucleotide <=> Diphosphate + NAD+ (R00137, EC 2.7.7.18). Catalysed by nicotinate-nucleotide adenylyltransferase: GS08_03505.
NAD+ => NADP+. ATP + NAD+ <=> ADP + NADP+ (R00104, EC 2.7.1.23). Catalysed by NAD+ kinase: GS08_03420.
NAD+ => Nicotinamide. NAD+ + Histone N6-acetyl-L-lysine + H2O <=> Nicotinamide + Histone-L-lysine + O-Acetyl-ADP-ribose + H+ (R10633, EC 2.3.1.286). Catalysed by NAD-dependent protein deacetylase/lipoamidase: GS08_10300.
NAD+ => Nicotinamide. NAD+ + Protein N6-acetyl-L-lysine + H2O <=> Nicotinamide + Protein lysine + O-Acetyl-ADP-ribose + H+ (R10634, EC 2.3.1.286). Catalysed by NAD-dependent protein deacetylase/lipoamidase: GS08_10300.
NAD+ <=> NADP+. NADPH + NAD+ + H+ <=> NADP+ + NADH + H+ (R13176, EC 7.1.1.1). Catalysed by proton-translocating NAD(P)+ transhydrogenase subunit alpha: GS08_04630, GS08_04635; proton-translocating NAD(P)+ transhydrogenase subunit beta: GS08_04640.
Nicotinamide D-ribonucleotide => Nicotinate D-ribonucleotide. Nicotinamide D-ribonucleotide + H2O <=> Nicotinate D-ribonucleotide + Ammonia (R02322, EC 3.5.1.42). Catalysed by nicotinamide-nucleotide amidase: GS08_06185.
Nicotinamide D-ribonucleotide => Nicotinamide-beta-riboside. Nicotinamide D-ribonucleotide + H2O <=> Nicotinamide-beta-riboside + Orthophosphate (R02323, EC 3.1.3.5). Catalysed by 5'-nucleotidase: GS08_07505.

This pathway is Nicotinate and nicotinamide metabolism - Bifidobacterium longum BXY01.
KEGG pathway blx00760
Class: Metabolism > Metabolism of cofactors and vitamins

Modules complete in this genome
NAD biosynthesis, aspartate => quinolinate => NAD (M00115)
